Mismatch repair - Citrobacter amalonaticus FDAARGOS_165
KEGG pathway caf03430
Organism: Citrobacter amalonaticus FDAARGOS_165 (Prokaryotes > Bacteria > Enterobacteria > Citrobacter)
Genes are placed on KEGG's reference pathway by orthology. The organism may not use every step.
Only part of this genome's gene assignments is listed here.
Class: Genetic Information Processing > Replication and repair

DNA mismatch repair (MMR) is a highly conserved biological pathway that plays a key role in maintaining genomic stability. MMR corrects DNA mismatches generated during DNA replication, thereby preventing mutations from becoming permanent in dividing cells. MMR also suppresses homologous recombination and was recently shown to play a role in DNA damage signaling. Defects in MMR are associated with genome-wide instability, predisposition to certain types of cancer including HNPCC, resistance to certain chemotherapeutic agents, and abnormalities in meiosis and sterility in mammalian systems. The Escherichia coli MMR pathway has been extensively studied and is well characterized. In E. coli, the mismatch-activated MutS-MutL-ATP complex licenses MutH to incise the nearest unmethylated GATC sequence. UvrD and an exonuclease generate a gap. This gap is filled by pol III and DNA ligase. The GATC sites are then methylated by Dam. Several human MMR proteins have been identified based on their homology to E. coli MMR proteins. These include human homologs of MutS and MutL. Although E. coli MutS and MutL proteins are homodimers, human MutS and MutL homologs are heterodimers. The role of hemimethylated dGATC sites as a signal for strand discrimination is not conserved from E. coli to human. Human MMR is presumed to be nick-directed in vivo, and is thought to discriminate daughter and template strands using a strand-specific nick.

## Genes
  AL524_11850: exodeoxyribonuclease I [K01141; EC 3.1.11.1]
  AL524_02455: NAD-dependent DNA ligase LigB [K01972; EC 6.5.1.2]
  ligA (AL524_10000): NAD-dependent DNA ligase LigA [K01972; EC 6.5.1.2]
  AL524_21545: DNA polymerase III subunit alpha [K02337; EC 2.7.7.7]
  AL524_03000: DNA polymerase III subunit beta [K02338; EC 2.7.7.7]
  AL524_11890: hypothetical protein [K02338; EC 2.7.7.7]
  AL524_06345: DNA polymerase III subunit chi [K02339; EC 2.7.7.7]
  AL524_19435: DNA polymerase III subunit delta [K02340; EC 2.7.7.7]
  AL524_16855: DNA polymerase III subunit delta' [K02341; EC 2.7.7.7]
  AL524_21385: DNA polymerase III subunit epsilon [K02342; EC 2.7.7.7]
  AL524_20535: DNA polymerase III subunit gamma/tau [K02343; EC 2.7.7.7]
  AL524_06860: DNA polymerase III subunit psi [K02344; EC 2.7.7.7]
  AL524_13375: DNA polymerase III subunit theta [K02345; EC 2.7.7.7]
  AL524_20165: DNA polymerase III subunit theta [K02345; EC 2.7.7.7]
  mutS (AL524_08090): DNA mismatch repair protein MutS [K03555]
  AL524_09605: exodeoxyribonuclease VII large subunit [K03601; EC 3.1.11.6]
  AL524_20815: exodeoxyribonuclease VII small subunit [K03602; EC 3.1.11.6]
  AL524_03545: DNA helicase II [K03657; EC 5.6.2.4]
  AL524_12495: ATP-dependent helicase [K03657; EC 5.6.2.4]
  AL524_01060: adenine-specific DNA-methyltransferase [K06223; EC 2.1.1.72]
